EMBL GEMs Lactobacillus equicursoris DSM 19284 JCM 14600 CIP 110162: NAD Metabolism
Organism: Lactobacillus equicursoris DSM 19284 JCM 14600 CIP 110162
4 reactions and 2 genes.
The model file names no subsystems; reactions are grouped by the subsystem or pathway that their identifiers have in BiGG, VMH, KEGG or MetaCyc, so a group may be only a fragment of its pathway.

reaction | equation | compartment | EC | gene rule | PMID
Nicotinamide ribonucleotide phosphohydrolase | H2O + NMN => Phosphate + N Ribosylnicotinamide C11H15N2O5 | cytosol | 3.1.3.5 | WP_008461582.1 or WP_056945289.1 | -
Purine nucleoside phosphorylase | Phosphate + N Ribosylnicotinamide C11H15N2O5 <=> H+ + Nicotinamide + Alpha-D-Ribose 1-phosphate | cytosol | 2.4.2.1 | - | -
Nicotinate D-ribonucleotide synthase (ATP) | ATP + Nicotinate D-ribonucleoside => ADP + H+ + Nicotinate D-ribonucleotide | cytosol | 2.7.1.173 | WP_008461582.1 or WP_056945289.1 | -
5'-nucleotidase | H2O + Nicotinate D-ribonucleotide => Phosphate + Nicotinate D-ribonucleoside | cytosol | 3.1.3.5 | - | -